Terpenoid backbone biosynthesis in Lactobacillus taiwanensis
Subsystem of Lactobacillus taiwanensis strain 601y (Tjmoutinho/Lactobacillus), a genome-scale metabolic model of Lactobacillus taiwanensis. It holds 9 reactions and 9 genes.
The model file names no subsystems; reactions are grouped by the subsystem or pathway that their identifiers have in BiGG, VMH, KEGG or MetaCyc, so a group may be only a fragment of its pathway.

- ATP + Mevalonic acid ⇌ ADP + H+ + 5-phosphomevalonate in the cytosol. ATP:(R)-mevalonate 5-phosphotransferase (EC 2.7.1.36), encoded by 508451_._7_._peg_._490 or 508451_._7_._peg_._1102.
- ATP + H+ + 5-phosphomevalonate ⇌ ADP + 5-diphosphomevalonate in the cytosol. ATP:(R)-5-phosphomevalonate phosphotransferase (EC 2.7.4.2), encoded by 508451_._7_._peg_._488.
- ATP + 5-diphosphomevalonate → ADP + Phosphate + CO2 + Isopentenyldiphosphate in the cytosol. ATP:(R)-5-diphosphomevalonate carboxy-lyase (adding ATP; isopentenyl-diphosphate-forming) (EC 4.1.1.33), encoded by 508451_._7_._peg_._489.
- Isopentenyldiphosphate + Farnesyldiphosphate → PPi + H+ + Geranylgeranyl diphosphate in the cytosol. trans,trans-Farnesyl-diphosphate:isopentenyl-diphosphate farnesyltranstransferase (EC 2.5.1.29), encoded by 508451_._7_._peg_._514.
- Isopentenyldiphosphate ⇌ DMAPP in the cytosol. Isopentenyl-diphosphate delta3-delta2-isomerase (EC 5.3.3.2), encoded by 508451_._7_._peg_._487.
- Isopentenyldiphosphate + DMAPP → PPi + H+ + Geranyldiphosphate in the cytosol. Dimethylallyl-diphosphate:isopentenyl-diphosphate (EC 2.5.1.1), encoded by 508451_._7_._peg_._1325.
- Isopentenyldiphosphate + Geranyldiphosphate → PPi + H+ + Farnesyldiphosphate in the cytosol. Geranyl-diphosphate:isopentenyl-diphosphate geranyltrans-transferase (EC 2.5.1.10), encoded by 508451_._7_._peg_._1325 or 508451_._7_._peg_._1325.
- 8 Isopentenyldiphosphate + Farnesyldiphosphate ⇌ 8 PPi + 8 H+ + Bactoprenyl diphosphate in the cytosol. Undecaprenyl diphosphate synthase (EC 2.5.1.31), encoded by 508451_._7_._peg_._1378.
- 2 NAD + CoA + Mevalonic acid ⇌ 2 NADH + 2 H+ + HMG-CoA in the cytosol. (R)-Mevalonate:NAD+ oxidoreductase (CoA-acetylating) (EC 1.1.1.88), encoded by 508451_._7_._peg_._74.